One subsystem of 702439.159 (emmamglass/Bacterial_Pathogens_GENRE_Database), a genome-scale metabolic model of Prevotella nigrescens F0103: 8 reactions and 10 genes.
The model file names no subsystems; reactions are grouped by the subsystem or pathway that their identifiers have in BiGG, VMH, KEGG or MetaCyc, so a group may be only a fragment of its pathway.
Identifiers like sanc:SANR_1628 are KEGG genes, often of other species, which seem to stand in for this genome's matching genes.

reaction | equation | compartment | EC | gene rule | PMID
N-Succinyl-LL-2,6-diaminoheptanedioate amidohydrolase | N-Succinyl-L-2,6-diaminopimelate + H2O <=> Succinate + LL-2,6-Diaminopimelate | cytosol | 3.5.1.18 | sanc:SANR_1628 or siu:SII_1439 | -
(S)-2,3,4,5-tetrahydropyridine-2,6-dicarboxylate:NAD(P)+ oxidoreductase | tetrahydrodipicolinate + NAD <=> Dihydrodipicolinate + NADH + H+ | cytosol | 1.3.1.26 | pit:PIN17_A0498 | -
(S)-2,3,4,5-tetrahydropyridine-2,6-dicarboxylate:NAD(P)+ oxidoreductase | NADP + tetrahydrodipicolinate <=> NADPH + H+ + Dihydrodipicolinate | cytosol | 1.3.1.26 | pit:PIN17_A0498 | -
Udp-N-Acetylmuramoyl-L-Alanyl-D-Glutamate:(L)-Meso-2,6-Diaminoheptanedioate Gamma-Ligase (Adp-Forming) | meso-2,6-Diaminopimelate + UDP-N-acetylmuramoyl-L-alanyl-D-glutamate + ATP => UDP-N-acetylmuramoyl-L-alanyl-D-gamma-glutamyl-meso-2-6-diaminopimelate + ADP + Phosphate + H+ | cytosol | 6.3.2.13 | pit:PIN17_A0319 | -
UDP-N-acetylmuramoyl-L-alanyl-D-glutamyl-meso-2,6-diaminopimeloyl-D-alanyl-D-alanine synthetase | Ala-Ala + UDP-N-acetylmuramoyl-L-alanyl-D-gamma-glutamyl-meso-2-6-diaminopimelate + ATP <=> UDP-N-acetylmuramoyl-L-alanyl-D-glutamyl-6-carboxy-L-lysyl-D-alanyl- D-alanine + ADP + Phosphate + H+ | cytosol | 6.3.2.10, 6.3.2.15 | hmo:HM1_1592 or pit:PIN17_A0460 or thu:AC731_011185 | -
N6-(L-1,3-Dicarboxypropyl)-L-Lysine:Nad+ Oxidoreductase (L-Lysine-Forming) | Saccharopine + H2O + NAD <=> NADH + 2-Oxoglutarate + L-Lysine + H+ | cytosol | 1.5.1.7 | pit:PIN17_A1064 | -
2-Aminoadipic Aminotransferase | L-2-Aminoadipate + 2-Oxoglutarate <=> 2-Oxoadipate + L-Glutamate | cytosol | 2.6.1.39 | aar:Acear_1500 | -
meso-2,6-diaminoheptanedioate:NADP+ oxidoreductase (deaminating) | H2O + NADP + meso-2,6-Diaminopimelate <=> L-2-Amino-6-oxopimelate + NADPH + NH3 + H+ | cytosol | 1.4.1.16 | pit:PIN17_A1039 | -

Subsystem: Lysine biosynthesis